# Nitrogen metabolism - Mycobacterium tuberculosis BT1
KEGG pathway mtut00910
Organism: Mycobacterium tuberculosis BT1 (Prokaryotes > Bacteria > Actinomycetota > Mycobacterium)
Derived from the reference map by orthology, which does not show that the pathway is active here.
Class: Metabolism > Energy metabolism

The biological process of the nitrogen cycle is a complex interplay among different microorganisms catalyzing different reactions, where nitrogen is found in various oxidation states ranging from +5 in nitrate to -3 in ammonia. The core nitrogen cycle involves four reduction pathways and two oxidation pathways. Nitrogen fixation is the process of reducing atmospheric molecular nitrogen to ammonia, a biologically useful reduced form incorporated into amino acids and other vital compounds. The ability of fixing atmospheric nitrogen by the nitrogenase enzyme complex is present in restricted prokaryotes (diazotrophs). The other reduction pathways are assimilatory nitrate reduction and dissimilatory nitrate reduction both for conversion to ammonia, and denitrification. Denitrification is a respiration in which nitrate or nitrite is reduced as a terminal electron acceptor under low oxygen or anoxic conditions, producing gaseous nitrogen compounds (N2, NO and N2O) to the atmosphere. The two oxidation pathways are nitrification and anaerobic ammonium oxidation (anammox). Nitrification is the oxidation of ammonia (NH3) with oxygen into nitrite followed by the oxidation of nitrite into nitrate. The first step is performed by ammonia-oxidizing microorganisms (e.g., Nitrosomonas and Nitrosococcus) and the second step by nitrite-oxidizing microorganisms (e.g., Nitrobacter). Anammox is a biochemical process of oxidizing ammonium (NH4+) into dinitrogen gas (N2) using nitrite as an electron acceptor. It occurs in the anammoxosome, a membrane bound compartment inside the cytoplasm, of anammox bacteria (e.g., Planctomycetes).

Dissimilatory nitrate reduction, nitrate => ammonia (module M00530, complete in this genome)
(1) Nitrate => Nitrite. Nitrite + Acceptor + H2O <=> Nitrate + Reduced acceptor (R00798, EC 1.7.99.-). Catalysed by nitrate reductase / nitrite oxidoreductase, alpha subunit: narG (HKBT1_1238), narX (HKBT1_1831); nitrate reductase / nitrite oxidoreductase, beta subunit: narH (HKBT1_1239); nitrate reductase gamma subunit: narI (HKBT1_1241). Alternatively: Nitrate + Hydroquinone <=> Nitrite + Quinone + H2O (R09497, EC 1.7.5.1). Catalysed by nitrate reductase / nitrite oxidoreductase, alpha subunit: narG, narX; nitrate reductase / nitrite oxidoreductase, beta subunit: narH; nitrate reductase gamma subunit: narI.
(2) Nitrite => Ammonia. Ammonia + 3 NAD+ + 2 H2O <=> Nitrite + 3 NADH + 3 H+ (R00787, EC 1.7.1.15). Catalysed by nitrite reductase (NADH) large subunit: nirB (HKBT1_0269); nitrite reductase (NADH) small subunit: nirD (HKBT1_0270).

Further reactions
Ammonia => L-Glutamine. ATP + L-Glutamate + Ammonia <=> ADP + Orthophosphate + L-Glutamine (R00253, EC 6.3.1.2). Catalysed by glutamine synthetase: glnA3 (HKBT1_1967), glnA1 (HKBT1_2341), glnA2 (HKBT1_2343), glnA4 (HKBT1_3005).
L-Glutamate <=> Ammonia. L-Glutamate + NAD+ + H2O <=> 2-Oxoglutarate + Ammonia + NADH + H+ (R00243, EC 1.4.1.2). Catalysed by glutamate dehydrogenase: gdh (HKBT1_2615).
L-Glutamate <=> Ammonia. L-Glutamate + NADP+ + H2O <=> 2-Oxoglutarate + Ammonia + NADPH + H+ (R00248, EC 1.4.1.13). Catalysed by glutamate synthase (NADPH) large chain: gltB (HKBT1_4074); glutamate synthase (NADPH) small chain: gltD (HKBT1_4073).
L-Glutamine => L-Glutamate. 2 L-Glutamate + NADP+ <=> L-Glutamine + 2-Oxoglutarate + NADPH + H+ (R00114, EC 1.4.1.13). Catalysed by glutamate synthase (NADPH) large chain: gltB; glutamate synthase (NADPH) small chain: gltD.
CO2 => HCO3-. HCO3- + H+ <=> CO2 + H2O (R10092, EC 4.2.1.1). Catalysed by carbonic anhydrase: HKBT1_1363, HKBT1_3451, HKBT1_3791.
2-Nitropropane => Nitrite. Ethylnitronate + Oxygen + Reduced FMN <=> Acetaldehyde + Nitrite + FMN + H2O (R00025, EC 1.13.12.16). Catalysed by nitronate monooxygenase: HKBT1_0026, HKBT1_2926.

Other genes on the map
narK3 (HKBT1_0278): membrane nitrite extrusion protein [K02575]
narU (HKBT1_0284): membrane nitrite extrusion protein [K02575]
narK2 (HKBT1_1832): putative nitrate/nitrite transporter NarK2 [K02575]
narK1 (HKBT1_2455): nitrite extrusion protein 1 NarK1 [K02575]

Modules complete in this genome
Dissimilatory nitrate reduction, nitrate => ammonia (M00530)
